One subsystem of AGORA2 Escherichia coli 83972, a genome-scale metabolic model of Escherichia coli 83972, version 2.01: 1138 reactions (part 2 of 5).

212. N-(4-Hydroxyphenyl)Propanamide Glucuronide (AM5 Glucuronide) diffusion extracellular to periplasm
   N-(4-Hydroxyphenyl)Propanamide Glucuronide (AM5 Glucuronide) [extracellular space] <-> N-(4-Hydroxyphenyl)Propanamide Glucuronide (AM5 Glucuronide) [periplasm]

213. Glucuronate transport in via proton symport N-(4-Hydroxyphenyl)Propanamide Glucuronide (AM5 Glucuronide), periplasmatic
   N-(4-Hydroxyphenyl)Propanamide Glucuronide (AM5 Glucuronide) [periplasm] + H+ [periplasm] -> N-(4-Hydroxyphenyl)Propanamide Glucuronide (AM5 Glucuronide) [cytosol] + H+ [cytosol]

214. beta-glucuronidase reaction product export N-(4-Hydroxyphenyl)Propanamide (AM5), periplasmatic
   N-(4-Hydroxyphenyl)Propanamide (AM5) [cytosol] -> N-(4-Hydroxyphenyl)Propanamide (AM5) [periplasm]

215. N-(4-Hydroxyphenyl)Propanamide (AM5) diffusion extracellular to periplasm
   N-(4-Hydroxyphenyl)Propanamide (AM5) [extracellular space] <-> N-(4-Hydroxyphenyl)Propanamide (AM5) [periplasm]

216. Desmethylnoralfentanil Glucuronide (AM6 Glucuronide) diffusion extracellular to periplasm
   Desmethylnoralfentanil Glucuronide (AM6 Glucuronide) [extracellular space] <-> Desmethylnoralfentanil Glucuronide (AM6 Glucuronide) [periplasm]

217. Glucuronate transport in via proton symport Desmethylnoralfentanil Glucuronide (AM6 Glucuronide), periplasmatic
   Desmethylnoralfentanil Glucuronide (AM6 Glucuronide) [periplasm] + H+ [periplasm] -> Desmethylnoralfentanil Glucuronide (AM6 Glucuronide) [cytosol] + H+ [cytosol]

218. beta-glucuronidase reaction product export Desmethylnoralfentanil (AM6), periplasmatic
   Desmethylnoralfentanil (AM6) [cytosol] -> Desmethylnoralfentanil (AM6) [periplasm]

219. Desmethylnoralfentanil (AM6) diffusion extracellular to periplasm
   Desmethylnoralfentanil (AM6) [extracellular space] <-> Desmethylnoralfentanil (AM6) [periplasm]

220. Carboxylamiodarone Glucuronide (M19) diffusion extracellular to periplasm
   Carboxylamiodarone Glucuronide (M19) [extracellular space] <-> Carboxylamiodarone Glucuronide (M19) [periplasm]

221. Glucuronate transport in via proton symport Carboxylamiodarone Glucuronide (M19), periplasmatic
   Carboxylamiodarone Glucuronide (M19) [periplasm] + H+ [periplasm] -> Carboxylamiodarone Glucuronide (M19) [cytosol] + H+ [cytosol]

222. beta-glucuronidase reaction product export Carboxylamiodarone (M12), periplasmatic
   Carboxylamiodarone (M12) [cytosol] -> Carboxylamiodarone (M12) [periplasm]

223. Carboxylamiodarone (M12) diffusion extracellular to periplasm
   Carboxylamiodarone (M12) [extracellular space] <-> Carboxylamiodarone (M12) [periplasm]

224. Amiodarone Glucuronide (M16) diffusion extracellular to periplasm
   Amiodarone Glucuronide (M16) [extracellular space] <-> Amiodarone Glucuronide (M16) [periplasm]

225. Glucuronate transport in via proton symport Amiodarone Glucuronide (M16), periplasmatic
   Amiodarone Glucuronide (M16) [periplasm] + H+ [periplasm] -> Amiodarone Glucuronide (M16) [cytosol] + H+ [cytosol]

226. beta-glucuronidase reaction product export Amiodarone, periplasmatic
   Amiodarone [cytosol] -> Amiodarone [periplasm]

227. Amiodarone diffusion extracellular to periplasm
   Amiodarone [extracellular space] <-> Amiodarone [periplasm]

228. Amantadine M6 Glucuronide diffusion extracellular to periplasm
   Amantadine M6 Glucuronide [extracellular space] <-> Amantadine M6 Glucuronide [periplasm]

229. Glucuronate transport in via proton symport Amantadine M6 Glucuronide, periplasmatic
   Amantadine M6 Glucuronide [periplasm] + H+ [periplasm] -> Amantadine M6 Glucuronide [cytosol] + H+ [cytosol]

230. beta-glucuronidase reaction product export Oxidation Product Of M3 M6, periplasmatic
   Oxidation Product Of M3 M6 [cytosol] -> Oxidation Product Of M3 M6 [periplasm]

231. Oxidation Product Of M3 M6 diffusion extracellular to periplasm
   Oxidation Product Of M3 M6 [extracellular space] <-> Oxidation Product Of M3 M6 [periplasm]

232. 4-Aminobenzoylglycine Glucuronide diffusion extracellular to periplasm
   4-Aminobenzoylglycine Glucuronide [extracellular space] <-> 4-Aminobenzoylglycine Glucuronide [periplasm]

233. Glucuronate transport in via proton symport 4-Aminobenzoylglycine Glucuronide, periplasmatic
   4-Aminobenzoylglycine Glucuronide [periplasm] + H+ [periplasm] -> 4-Aminobenzoylglycine Glucuronide [cytosol] + H+ [cytosol]

234. beta-glucuronidase reaction product export 4-Aminobenzoylglycine, periplasmatic
   4-Aminobenzoylglycine [cytosol] -> 4-Aminobenzoylglycine [periplasm]

235. 4-Aminobenzoylglycine diffusion extracellular to periplasm
   4-Aminobenzoylglycine [extracellular space] <-> 4-Aminobenzoylglycine [periplasm]

236. L-arabinose diffusion extracellular to periplasm
   L-arabinose [extracellular space] <-> L-arabinose [periplasm]

237. L-arabinose transport via ABC system, periplasmatic, EC 3.6.3.17
   L-arabinose [periplasm] + ATP [cytosol] + H2O [cytosol] -> ADP [cytosol] + L-arabinose [cytosol] + H+ [cytosol] + phosphate [cytosol]

238. Arbutin diffusion extracellular to periplasm
   Arbutin [extracellular space] <-> Arbutin [periplasm]

239. arbutin transport via PEP:Pyr PTS, periplasmatic
   Arbutin [periplasm] + Phosphoenolpyruvate [cytosol] -> Arbutin 6-phosphate [cytosol] + Pyruvate [cytosol]

240. L-arginine diffusion extracellular to periplasm
   L-arginine [extracellular space] <-> L-arginine [periplasm]

241. Y+Lat2 Utilized Transport, periplasmatic
   L-arginine [periplasm] + Ornithine [cytosol] <-> L-arginine [cytosol] + Ornithine [periplasm]

242. ornithine transport via ABC system, periplasmatic, EC 3.6.3.21
   ATP [cytosol] + H2O [cytosol] + Ornithine [periplasm] -> ADP [cytosol] + H+ [cytosol] + Ornithine [cytosol] + phosphate [cytosol]

243. putrescine/ornithine antiporter, periplasmatic
   Ornithine [cytosol] + Putrescine [periplasm] <-> Ornithine [periplasm] + Putrescine [cytosol]

244. Ornithine diffusion extracellular to periplasm
   Ornithine [extracellular space] <-> Ornithine [periplasm]

245. putrescine excretion (cytosol to extracellular), periplasmatic
   Putrescine [cytosol] -> Putrescine [periplasm]

246. Putrescine-ABC transport, periplasmatic, EC 3.6.3.31
   ATP [cytosol] + H2O [cytosol] + Putrescine [periplasm] -> ADP [cytosol] + H+ [cytosol] + phosphate [cytosol] + Putrescine [cytosol]

247. putrescine transport in via proton symport, periplasmatic
   H+ [periplasm] + Putrescine [periplasm] -> H+ [cytosol] + Putrescine [cytosol]

248. Putrescine diffusion extracellular to periplasm
   Putrescine [extracellular space] <-> Putrescine [periplasm]

249. L-asparagine diffusion extracellular to periplasm
   L-asparagine [extracellular space] <-> L-asparagine [periplasm]

250. L-asparagine reversible transport via proton symport, periplasmatic
   L-asparagine [periplasm] + H+ [periplasm] <-> L-asparagine [cytosol] + H+ [cytosol]

251. L-aspartate diffusion extracellular to periplasm
   L-aspartate [extracellular space] <-> L-aspartate [periplasm]

252. L-aspartate transport via ABC system, periplasmatic, EC 3.6.3.21
   L-aspartate [periplasm] + ATP [cytosol] + H2O [cytosol] -> ADP [cytosol] + L-aspartate [cytosol] + H+ [cytosol] + phosphate [cytosol]

253. Aspartate transport via proton symport (2 H) irreversible, periplasmatic
   L-aspartate [periplasm] + 2 H+ [periplasm] -> L-aspartate [cytosol] + 2 H+ [cytosol]

254. L-asparate transport via proton symport (3 H), periplasmatic
   L-aspartate [periplasm] + 3 H+ [periplasm] -> L-aspartate [cytosol] + 3 H+ [cytosol]

255. beta-glucuronidase reaction product export atorvastatin-acid, periplasmatic
   atorvastatin-acid [cytosol] -> atorvastatin-acid [periplasm]

256. atorvastatin-acid diffusion extracellular to periplasm
   atorvastatin-acid [extracellular space] <-> atorvastatin-acid [periplasm]

257. atorvastatin-acyl-glucuronide / G2 diffusion extracellular to periplasm
   atorvastatin-acyl-glucuronide / G2 [extracellular space] <-> atorvastatin-acyl-glucuronide / G2 [periplasm]

258. Glucuronate transport in via proton symport atorvastatin-acyl-glucuronide / G2, periplasmatic
   atorvastatin-acyl-glucuronide / G2 [periplasm] + H+ [periplasm] -> atorvastatin-acyl-glucuronide / G2 [cytosol] + H+ [cytosol]

259. atorvastatin-ether-glucuronide -G1 diffusion extracellular to periplasm
   atorvastatin-ether-glucuronide -G1 [extracellular space] <-> atorvastatin-ether-glucuronide -G1 [periplasm]

260. Glucuronate transport in via proton symport atorvastatin-ether-glucuronide -G1, periplasmatic
   atorvastatin-ether-glucuronide -G1 [periplasm] + H+ [periplasm] -> atorvastatin-ether-glucuronide -G1 [cytosol] + H+ [cytosol]

261. atorvastatin-lactone-ether-glucuronide / G3 diffusion extracellular to periplasm
   atorvastatin-lactone-ether-glucuronide / G3 [extracellular space] <-> atorvastatin-lactone-ether-glucuronide / G3 [periplasm]

262. Glucuronate transport in via proton symport atorvastatin-lactone-ether-glucuronide / G3, periplasmatic
   atorvastatin-lactone-ether-glucuronide / G3 [periplasm] + H+ [periplasm] -> atorvastatin-lactone-ether-glucuronide / G3 [cytosol] + H+ [cytosol]

263. beta-glucuronidase reaction product export atorvastatin-lactone, periplasmatic
   atorvastatin-lactone [cytosol] -> atorvastatin-lactone [periplasm]

264. atorvastatin-lactone diffusion extracellular to periplasm
   atorvastatin-lactone [extracellular space] <-> atorvastatin-lactone [periplasm]

265. Bis-(P-Hydroxy-Phenyl)-Pyridyl-2-Methane Glucuronide diffusion extracellular to periplasm
   Bis-(P-Hydroxy-Phenyl)-Pyridyl-2-Methane Glucuronide [extracellular space] <-> Bis-(P-Hydroxy-Phenyl)-Pyridyl-2-Methane Glucuronide [periplasm]

266. Glucuronate transport in via proton symport Bis-(P-Hydroxy-Phenyl)-Pyridyl-2-Methane Glucuronide, periplasmatic
   Bis-(P-Hydroxy-Phenyl)-Pyridyl-2-Methane Glucuronide [periplasm] + H+ [periplasm] -> Bis-(P-Hydroxy-Phenyl)-Pyridyl-2-Methane Glucuronide [cytosol] + H+ [cytosol]

267. beta-glucuronidase reaction product export (Bis-(P-Hydroxyphenyl)-Pyridyl-2-Methane, periplasmatic
   (Bis-(P-Hydroxyphenyl)-Pyridyl-2-Methane [cytosol] -> (Bis-(P-Hydroxyphenyl)-Pyridyl-2-Methane [periplasm]

268. (Bis-(P-Hydroxyphenyl)-Pyridyl-2-Methane diffusion extracellular to periplasm
   (Bis-(P-Hydroxyphenyl)-Pyridyl-2-Methane [extracellular space] <-> (Bis-(P-Hydroxyphenyl)-Pyridyl-2-Methane [periplasm]

269. beta-glucuronidase reaction product export BILR 355, periplasmatic
   BILR 355 [cytosol] -> BILR 355 [periplasm]

270. BILR 355 diffusion extracellular to periplasm
   BILR 355 [extracellular space] <-> BILR 355 [periplasm]

271. BILR M10 diffusion extracellular to periplasm
   BILR M10 [extracellular space] <-> BILR M10 [periplasm]

272. Glucuronate transport in via proton symport BILR M10, periplasmatic
   BILR M10 [periplasm] + H+ [periplasm] -> BILR M10 [cytosol] + H+ [cytosol]

273. BILR M12 diffusion extracellular to periplasm
   BILR M12 [extracellular space] <-> BILR M12 [periplasm]

274. Glucuronate transport in via proton symport BILR M12, periplasmatic
   BILR M12 [periplasm] + H+ [periplasm] -> BILR M12 [cytosol] + H+ [cytosol]

275. beta-glucuronidase reaction product export BILR M14, periplasmatic
   BILR M14 [cytosol] -> BILR M14 [periplasm]

276. BILR M14 diffusion extracellular to periplasm
   BILR M14 [extracellular space] <-> BILR M14 [periplasm]

277. BILR M15 diffusion extracellular to periplasm
   BILR M15 [extracellular space] <-> BILR M15 [periplasm]

278. Glucuronate transport in via proton symport BILR M15, periplasmatic
   BILR M15 [periplasm] + H+ [periplasm] -> BILR M15 [cytosol] + H+ [cytosol]

279. BILR M16 diffusion extracellular to periplasm
   BILR M16 [extracellular space] <-> BILR M16 [periplasm]

280. Glucuronate transport in via proton symport BILR M16, periplasmatic
   BILR M16 [periplasm] + H+ [periplasm] -> BILR M16 [cytosol] + H+ [cytosol]

281. beta-glucuronidase reaction product export BILR M7, periplasmatic
   BILR M7 [cytosol] -> BILR M7 [periplasm]

282. BILR M7 diffusion extracellular to periplasm
   BILR M7 [extracellular space] <-> BILR M7 [periplasm]

283. Bosentan Glucuronide diffusion extracellular to periplasm
   Bosentan Glucuronide [extracellular space] <-> Bosentan Glucuronide [periplasm]

284. Glucuronate transport in via proton symport Bosentan Glucuronide, periplasmatic
   Bosentan Glucuronide [periplasm] + H+ [periplasm] -> Bosentan Glucuronide [cytosol] + H+ [cytosol]

285. beta-glucuronidase reaction product export Bosentan, periplasmatic
   Bosentan [cytosol] -> Bosentan [periplasm]

286. Bosentan diffusion extracellular to periplasm
   Bosentan [extracellular space] <-> Bosentan [periplasm]

287. Biotin diffusion extracellular to periplasm
   Biotin [extracellular space] <-> Biotin [periplasm]

288. Biotin uptake via permease (reversible), periplasmatic
   Biotin [periplasm] <-> Biotin [cytosol]

289. butanesulfonate diffusion extracellular to periplasm
   butanesulfonate [extracellular space] <-> butanesulfonate [periplasm]

290. butanesulfonate transport via ABC system, periplasmatic
   ATP [cytosol] + butanesulfonate [periplasm] + H2O [cytosol] -> ADP [cytosol] + butanesulfonate [cytosol] + H+ [cytosol] + phosphate [cytosol]

291. butyrate diffusion extracellular to periplasm
   Butyrate [extracellular space] <-> Butyrate [periplasm]

292. Butyrate Transport via Proton Symport, Reversible, periplasmatic
   Butyrate [periplasm] + H+ [periplasm] <-> Butyrate [cytosol] + H+ [cytosol]

293. Benzamide transport via proton symport, periplasm
   Benzamide [periplasm] + H+ [periplasm] <-> Benzamide [cytosol] + H+ [cytosol]

294. Benzoic Acid Glucuronide diffusion extracellular to periplasm
   Benzoic Acid Glucuronide [extracellular space] <-> Benzoic Acid Glucuronide [periplasm]

295. Glucuronate transport in via proton symport Benzoic Acid Glucuronide, periplasmatic
   Benzoic Acid Glucuronide [periplasm] + H+ [periplasm] -> Benzoic Acid Glucuronide [cytosol] + H+ [cytosol]

296. beta-glucuronidase reaction product export Benzoate, periplasmatic
   benzoate [cytosol] -> benzoate [periplasm]

297. benzoate diffusion extracellular to periplasm
   benzoate [extracellular space] <-> benzoate [periplasm]

298. chenodeoxycholate diffusion extracellular to periplasm
   chenodeoxycholate [extracellular space] <-> chenodeoxycholate [periplasm]

299. Bile acid transport, chenodeoxycholate, periplasmatic
   chenodeoxycholate [periplasm] + H+ [periplasm] <-> chenodeoxycholate [cytosol] + H+ [cytosol]

300. calcium(2+) diffusion extracellular to periplasm, EC 3.6.3.8
   calcium(2+) [extracellular space] <-> calcium(2+) [periplasm]

301. Calcium transport via proton antiport, irreversible, periplasmatic
   calcium(2+) [periplasm] + H+ [cytosol] -> calcium(2+) [cytosol] + H+ [periplasm]

302. S-carboxy ibuprofen glucuronide diffusion extracellular to periplasm
   S-carboxy ibuprofen glucuronide [extracellular space] <-> S-carboxy ibuprofen glucuronide [periplasm]

303. Glucuronate transport in via proton symport (in),S-carboxy ibuprofen glucuronide, periplasmatic
   S-carboxy ibuprofen glucuronide [periplasm] + H+ [periplasm] -> S-carboxy ibuprofen glucuronide [cytosol] + H+ [cytosol]

304. beta-glucuronidase reaction product export,S-carboxy ibuprofen, periplasmatic
   S-carboxy ibuprofen [cytosol] -> S-carboxy ibuprofen [periplasm]

305. S-carboxy ibuprofen diffusion extracellular to periplasm
   S-carboxy ibuprofen [extracellular space] <-> S-carboxy ibuprofen [periplasm]

306. Cob(I)alamin diffusion extracellular to periplasm
   Cob(I)alamin [extracellular space] <-> Cob(I)alamin [periplasm]

307. Cob(1)alamin transport via ABC system, periplasmatic, EC 3.6.3.33
   ATP [cytosol] + Cob(I)alamin [periplasm] + H2O [cytosol] -> ADP [cytosol] + Cob(I)alamin [cytosol] + H+ [cytosol] + phosphate [cytosol]

308. Cobalamin secretion, periplasmatic
   Cob(I)alamin [cytosol] -> Cob(I)alamin [periplasm]

309. Cob(II)alamin diffusion extracellular to periplasm
   Cob(II)alamin [extracellular space] <-> Cob(II)alamin [periplasm]

310. Cob(II)alamin transport via ABC system, periplasmatic
   ATP [cytosol] + Cob(II)alamin [periplasm] + H2O [cytosol] -> ADP [cytosol] + Cob(II)alamin [cytosol] + H+ [cytosol] + phosphate [cytosol]

311. Carbamazepine Glucuronide diffusion extracellular to periplasm
   Carbamazepine Glucuronide [extracellular space] <-> Carbamazepine Glucuronide [periplasm]

312. Glucuronate transport in via proton symport Carbamazepine Glucuronide, periplasmatic
   Carbamazepine Glucuronide [periplasm] + H+ [periplasm] -> Carbamazepine Glucuronide [cytosol] + H+ [cytosol]

313. beta-glucuronidase reaction product export Carbamazepine, periplasmatic
   Carbamazepine [cytosol] -> Carbamazepine [periplasm]

314. Carbamazepine diffusion extracellular to periplasm
   Carbamazepine [extracellular space] <-> Carbamazepine [periplasm]

315. cadmium transport out via ABC system, periplasmatic
   ATP [cytosol] + Cadmium [cytosol] + H2O [cytosol] -> ADP [cytosol] + Cadmium [periplasm] + H+ [cytosol] + phosphate [cytosol]

316. Cadmium diffusion extracellular to periplasm
   Cadmium [extracellular space] <-> Cadmium [periplasm]

317. CD6168 Glucuronide diffusion extracellular to periplasm
   CD6168 Glucuronide [extracellular space] <-> CD6168 Glucuronide [periplasm]

318. Glucuronate transport in via proton symport CD6168 Glucuronide, periplasmatic
   CD6168 Glucuronide [periplasm] + H+ [periplasm] -> CD6168 Glucuronide [cytosol] + H+ [cytosol]

319. beta-glucuronidase reaction product export CD6168, periplasmatic
   CD6168 [cytosol] -> CD6168 [periplasm]

320. CD6168 diffusion extracellular to periplasm
   CD6168 [extracellular space] <-> CD6168 [periplasm]

321. cellobiose diffusion extracellular to periplasm
   cellobiose [extracellular space] <-> cellobiose [periplasm]

322. cellobiose transport via PEPPyr PTS, periplasmatic
   cellobiose [periplasm] + Phosphoenolpyruvate [cytosol] -> 6-Phospho-beta-D-glucosyl-(1,4)-D-glucose [cytosol] + Pyruvate [cytosol]

323. L-cysteinylglycine diffusion extracellular to periplasm
   L-cysteinylglycine [extracellular space] <-> L-cysteinylglycine [periplasm]

324. L-cysteinylglycine transport via ABC system, periplasmatic
   ATP [cytosol] + L-cysteinylglycine [periplasm] + H2O [cytosol] -> ADP [cytosol] + L-cysteinylglycine [cytosol] + H+ [cytosol] + phosphate [cytosol]

325. Chloramphenicol 3-Glucuronide diffusion extracellular to periplasm
   Chloramphenicol 3-Glucuronide [extracellular space] <-> Chloramphenicol 3-Glucuronide [periplasm]

326. Glucuronate transport in via proton symport Chloramphenicol 3-Glucuronide, periplasmatic
   Chloramphenicol 3-Glucuronide [periplasm] + H+ [periplasm] -> Chloramphenicol 3-Glucuronide [cytosol] + H+ [cytosol]

327. beta-glucuronidase reaction product export Chloramphenicol, periplasmatic
   Chloramphenicol [cytosol] -> Chloramphenicol [periplasm]

328. Chloramphenicol diffusion extracellular to periplasm
   Chloramphenicol [extracellular space] <-> Chloramphenicol [periplasm]

329. Cholate diffusion extracellular to periplasm
   Cholate [extracellular space] <-> Cholate [periplasm]

330. Bile acid transport, cholate, periplasmatic
   Cholate [periplasm] + H+ [periplasm] <-> Cholate [cytosol] + H+ [cytosol]

331. Choline diffusion extracellular to periplasm
   Choline [extracellular space] <-> Choline [periplasm]

332. choline transport via proton symport, reversible, periplasmatic
   Choline [periplasm] + H+ [periplasm] <-> Choline [cytosol] + H+ [cytosol]

333. Citrate diffusion extracellular to periplasm
   Citrate [extracellular space] <-> Citrate [periplasm]

334. Citrate transport via succinate antiport, periplasmatic
   Citrate [periplasm] + Succinate [cytosol] <-> Citrate [cytosol] + Succinate [periplasm]

335. succinate transport via proton symport (2 H), periplasmatic
   2 H+ [periplasm] + Succinate [periplasm] -> 2 H+ [cytosol] + Succinate [cytosol]

336. Succinate transport via diffusion, periplasmatic
   Succinate [cytosol] <-> Succinate [periplasm]

337. Succintate transport via proton symport (3 H), periplasmatic
   3 H+ [periplasm] + Succinate [periplasm] -> 3 H+ [cytosol] + Succinate [cytosol]

338. Succinate diffusion extracellular to periplasm
   Succinate [extracellular space] <-> Succinate [periplasm]

339. iron (III) dicitrate transport via ABC system, periplasmatic
   ATP [cytosol] + 2 Citrate [periplasm] + Fe3+ [periplasm] + H2O [cytosol] -> ADP [cytosol] + 2 Citrate [cytosol] + Fe3+ [cytosol] + H+ [cytosol] + phosphate [cytosol]

340. Carboxycelecoxib Glucuronide diffusion extracellular to periplasm
   Carboxycelecoxib Glucuronide [extracellular space] <-> Carboxycelecoxib Glucuronide [periplasm]

341. Glucuronate transport in via proton symport Carboxycelecoxib Glucuronide, periplasmatic
   Carboxycelecoxib Glucuronide [periplasm] + H+ [periplasm] -> Carboxycelecoxib Glucuronide [cytosol] + H+ [cytosol]

342. beta-glucuronidase reaction product export Carboxycelecoxib, periplasmatic
   Carboxycelecoxib [cytosol] -> Carboxycelecoxib [periplasm]

343. Carboxycelecoxib diffusion extracellular to periplasm
   Carboxycelecoxib [extracellular space] <-> Carboxycelecoxib [periplasm]

344. Celecoxib Glucuronide diffusion extracellular to periplasm
   Celecoxib Glucuronide [extracellular space] <-> Celecoxib Glucuronide [periplasm]

345. Glucuronate transport in via proton symport Celecoxib Glucuronide, periplasmatic
   Celecoxib Glucuronide [periplasm] + H+ [periplasm] -> Celecoxib Glucuronide [cytosol] + H+ [cytosol]

346. beta-glucuronidase reaction product export Celecoxib, periplasmatic
   Celecoxib [cytosol] -> Celecoxib [periplasm]

347. Celecoxib diffusion extracellular to periplasm
   Celecoxib [extracellular space] <-> Celecoxib [periplasm]

348. beta-glucuronidase reaction product export Clopidogrel Carboxylic Acid, periplasmatic
   Clopidogrel Carboxylic Acid [cytosol] -> Clopidogrel Carboxylic Acid [periplasm]

349. Clopidogrel Carboxylic Acid diffusion extracellular to periplasm
   Clopidogrel Carboxylic Acid [extracellular space] <-> Clopidogrel Carboxylic Acid [periplasm]

350. Clopidogrel Acyl-Beta-D-Glucuronide diffusion extracellular to periplasm
   Clopidogrel Acyl-Beta-D-Glucuronide [extracellular space] <-> Clopidogrel Acyl-Beta-D-Glucuronide [periplasm]

351. Glucuronate transport in via proton symport Clopidogrel Acyl-Beta-D-Glucuronide, periplasmatic
   Clopidogrel Acyl-Beta-D-Glucuronide [periplasm] + H+ [periplasm] -> Clopidogrel Acyl-Beta-D-Glucuronide [cytosol] + H+ [cytosol]

352. Chloride diffusion extracellular to periplasm
   Chloride [extracellular space] <-> Chloride [periplasm]

353. Major Facilitator(MFS) TCDB:2.A.1.14.6, periplasmatic
   Chloride [periplasm] <-> Chloride [cytosol]

354. carbon dioxide diffusion extracellular to periplasm
   CO2 [extracellular space] <-> CO2 [periplasm]

355. CO2 Transporter via Diffusion, periplasmatic
   CO2 [periplasm] <-> CO2 [cytosol]

356. Co2+ diffusion extracellular to periplasm
   Co2+ [extracellular space] <-> Co2+ [periplasm]

357. cobalt transport in/out via permease (no H+), periplasmatic
   Co2+ [cytosol] <-> Co2+ [periplasm]

358. L-Carnitine diffusion extracellular to periplasm
   L-Carnitine [extracellular space] <-> L-Carnitine [periplasm]

359. Carnitine/butyrobetaine antiporter, periplasmatic
   L-Carnitine [periplasm] + gamma-butyrobetaine [cytosol] <-> L-Carnitine [cytosol] + gamma-butyrobetaine [periplasm]

360. gamma-butyrobetaine diffusion extracellular to periplasm
   gamma-butyrobetaine [extracellular space] <-> gamma-butyrobetaine [periplasm]

361. beta-glucuronidase reaction product export cerivastatin-M1, periplasmatic
   cerivastatin-M1 [cytosol] -> cerivastatin-M1 [periplasm]

362. cerivastatin-M1 diffusion extracellular to periplasm
   cerivastatin-M1 [extracellular space] <-> cerivastatin-M1 [periplasm]

363. beta-glucuronidase reaction product export cerivastatin-M23, periplasmatic
   cerivastatin-M23 [cytosol] -> cerivastatin-M23 [periplasm]

364. cerivastatin-M23 diffusion extracellular to periplasm
   cerivastatin-M23 [extracellular space] <-> cerivastatin-M23 [periplasm]

365. cytosine diffusion extracellular to periplasm
   cytosine [extracellular space] <-> cytosine [periplasm]

366. cytosine transport in via proton symport, periplasmatic
   cytosine [periplasm] + H+ [periplasm] -> cytosine [cytosol] + H+ [cytosol]

367. crotonobetaine diffusion extracellular to periplasm
   crotonobetaine [extracellular space] <-> crotonobetaine [periplasm]

368. Crotonobetaine transport, periplasmatic
   crotonobetaine [cytosol] -> crotonobetaine [periplasm]

369. Cu2+ diffusion extracellular to periplasm
   Cu2+ [extracellular space] <-> Cu2+ [periplasm]

370. Copper transport via ABC system, periplasmatic
   ATP [cytosol] + Cu2+ [periplasm] + H2O [cytosol] -> ADP [cytosol] + Cu2+ [cytosol] + H+ [cytosol] + phosphate [cytosol]

371. Copper export via ATPase, periplasmatic
   ATP [cytosol] + Cu2+ [cytosol] + H2O [cytosol] -> ADP [cytosol] + Cu2+ [periplasm] + H+ [cytosol] + phosphate [cytosol]

372. cerivastatin-M1-glucuronide diffusion extracellular to periplasm
   cerivastatin-M1-glucuronide [extracellular space] <-> cerivastatin-M1-glucuronide [periplasm]

373. Glucuronate transport in via proton symport cerivastatin-M1-glucuronide, periplasmatic
   cerivastatin-M1-glucuronide [periplasm] + H+ [periplasm] -> cerivastatin-M1-glucuronide [cytosol] + H+ [cytosol]

374. cerivastatin-M23-glucuronide diffusion extracellular to periplasm
   cerivastatin-M23-glucuronide [extracellular space] <-> cerivastatin-M23-glucuronide [periplasm]

375. Glucuronate transport in via proton symport cerivastatin-M23-glucuronide, periplasmatic
   cerivastatin-M23-glucuronide [periplasm] + H+ [periplasm] -> cerivastatin-M23-glucuronide [cytosol] + H+ [cytosol]

376. Cytidine diffusion extracellular to periplasm
   Cytidine [extracellular space] <-> Cytidine [periplasm]

377. Cytidine Transport in via Proton Symport, Reversible, periplasmatic
   Cytidine [periplasm] + H+ [periplasm] <-> Cytidine [cytosol] + H+ [cytosol]

378. Deaminated Amiodarone Glucuronide (M14) diffusion extracellular to periplasm
   Deaminated Amiodarone Glucuronide (M14) [extracellular space] <-> Deaminated Amiodarone Glucuronide (M14) [periplasm]

379. Glucuronate transport in via proton symport Deaminated Amiodarone Glucuronide (M14), periplasmatic
   Deaminated Amiodarone Glucuronide (M14) [periplasm] + H+ [periplasm] -> Deaminated Amiodarone Glucuronide (M14) [cytosol] + H+ [cytosol]

380. beta-glucuronidase reaction product export Deaminated Amiodarone (M5), periplasmatic
   Deaminated Amiodarone (M5) [cytosol] -> Deaminated Amiodarone (M5) [periplasm]

381. Deaminated Amiodarone (M5) diffusion extracellular to periplasm
   Deaminated Amiodarone (M5) [extracellular space] <-> Deaminated Amiodarone (M5) [periplasm]

382. 2-deoxyadenosine diffusion extracellular to periplasm
   2-deoxyadenosine [extracellular space] <-> 2-deoxyadenosine [periplasm]

383. deoxyadenosine transport in via proton symport reversible, periplasmatic
   2-deoxyadenosine [periplasm] + H+ [periplasm] <-> 2-deoxyadenosine [cytosol] + H+ [cytosol]

384. Diclofenac Acyl Glucuronide diffusion extracellular to periplasm
   Diclofenac Acyl Glucuronide [extracellular space] <-> Diclofenac Acyl Glucuronide [periplasm]

385. Glucuronate transport in via proton symport Diclofenac Acyl Glucuronide, periplasmatic
   Diclofenac Acyl Glucuronide [periplasm] + H+ [periplasm] -> Diclofenac Acyl Glucuronide [cytosol] + H+ [cytosol]

386. beta-glucuronidase reaction product export Diclofenac, periplasmatic
   Diclofenac [cytosol] -> Diclofenac [periplasm]

387. Diclofenac diffusion extracellular to periplasm
   Diclofenac [extracellular space] <-> Diclofenac [periplasm]

388. deoxycholic acid diffusion extracellular to periplasm
   deoxycholic acid [extracellular space] <-> deoxycholic acid [periplasm]

389. Deoxycytidine diffusion extracellular to periplasm
   Deoxycytidine [extracellular space] <-> Deoxycytidine [periplasm]

390. deoxycytidine transport in via proton symport reversible, periplasmatic
   Deoxycytidine [periplasm] + H+ [periplasm] <-> Deoxycytidine [cytosol] + H+ [cytosol]

391. Di-N-Desethylamiodarone Glucuronide Conjugate (DDEA_Glc)  diffusion extracellular to periplasm
   Di-N-Desethylamiodarone Glucuronide Conjugate (DDEA_Glc) [extracellular space] <-> Di-N-Desethylamiodarone Glucuronide Conjugate (DDEA_Glc) [periplasm]

392. Glucuronate transport in via proton symport Di-N-Desethylamiodarone Glucuronide Conjugate (DDEA_Glc), periplasmatic
   Di-N-Desethylamiodarone Glucuronide Conjugate (DDEA_Glc) [periplasm] + H+ [periplasm] -> Di-N-Desethylamiodarone Glucuronide Conjugate (DDEA_Glc) [cytosol] + H+ [cytosol]

393. beta-glucuronidase reaction product export Di-N-Desethylamiodarone (DDEA), periplasmatic
   Di-N-Desethylamiodarone (DDEA) [cytosol] -> Di-N-Desethylamiodarone (DDEA) [periplasm]

394. Di-N-Desethylamiodarone (DDEA)  diffusion extracellular to periplasm
   Di-N-Desethylamiodarone (DDEA) [extracellular space] <-> Di-N-Desethylamiodarone (DDEA) [periplasm]

395. Desmethylastemozole Glucuronide diffusion extracellular to periplasm
   Desmethylastemozole Glucuronide [extracellular space] <-> Desmethylastemozole Glucuronide [periplasm]

396. Glucuronate transport in via proton symport Desmethylastemozole Glucuronide, periplasmatic
   Desmethylastemozole Glucuronide [periplasm] + H+ [periplasm] -> Desmethylastemozole Glucuronide [cytosol] + H+ [cytosol]

397. beta-glucuronidase reaction product export Desmethylastemizole, periplasmatic
   Desmethylastemizole [cytosol] -> Desmethylastemizole [periplasm]

398. Desmethylastemizole diffusion extracellular to periplasm
   Desmethylastemizole [extracellular space] <-> Desmethylastemizole [periplasm]

399. Gemcitabine diffusion extracellular to periplasm
   Gemcitabine [extracellular space] <-> Gemcitabine [periplasm]

400. Cytidine Deaminase (Gemcitabine), periplasmatic
   Gemcitabine + H2O + H+ -> 2,2-Difluorodeoxyuridine + Ammonium  (periplasm)

401. 2,2-Difluorodeoxyuridine diffusion extracellular to periplasm
   2,2-Difluorodeoxyuridine [extracellular space] <-> 2,2-Difluorodeoxyuridine [periplasm]

402. glycochenodeoxycholate diffusion extracellular to periplasm
   glycochenodeoxycholate [extracellular space] <-> glycochenodeoxycholate [periplasm]

403. Deoxyguanosine diffusion extracellular to periplasm
   Deoxyguanosine [extracellular space] <-> Deoxyguanosine [periplasm]

404. deoxyguanosine transport in via proton symport, periplasmatic
   Deoxyguanosine [periplasm] + H+ [periplasm] -> Deoxyguanosine [cytosol] + H+ [cytosol]

405. 5,6-Dihydro-5-fluorouracil diffusion extracellular to periplasm
   5,6-Dihydro-5-fluorouracil [extracellular space] <-> 5,6-Dihydro-5-fluorouracil [periplasm]

406. 5,6-Dihydro 5-Fluoro Uracil Transport via Faciliated Diffusion, periplasmatic
   5,6-Dihydro-5-fluorouracil [periplasm] <-> 5,6-Dihydro-5-fluorouracil [cytosol]

407. Digoxin 16-Glucuronide diffusion extracellular to periplasm
   Digoxin 16-Glucuronide [extracellular space] <-> Digoxin 16-Glucuronide [periplasm]

408. Glucuronate transport in via proton symport Digoxin 16-Glucuronide, periplasmatic
   Digoxin 16-Glucuronide [periplasm] + H+ [periplasm] -> Digoxin 16-Glucuronide [cytosol] + H+ [cytosol]

409. beta-glucuronidase reaction product export Digoxin, periplasmatic
   Digoxin [cytosol] -> Digoxin [periplasm]

410. Digoxin diffusion extracellular to periplasm
   Digoxin [extracellular space] <-> Digoxin [periplasm]

411. Deoxyinosine diffusion extracellular to periplasm
   Deoxyinosine [extracellular space] <-> Deoxyinosine [periplasm]

412. deoxyinosine transport in via proton symport, periplasmatic
   Deoxyinosine [periplasm] + H+ [periplasm] -> Deoxyinosine [cytosol] + H+ [cytosol]

413. Deleobuvir Glucuronide diffusion extracellular to periplasm
   Deleobuvir Glucuronide [extracellular space] <-> Deleobuvir Glucuronide [periplasm]

414. Glucuronate transport in via proton symport Deleobuvir Glucuronide, periplasmatic
   Deleobuvir Glucuronide [periplasm] + H+ [periplasm] -> Deleobuvir Glucuronide [cytosol] + H+ [cytosol]

415. beta-glucuronidase reaction product export Deleobuvir, periplasmatic
   Deleobuvir [cytosol] -> Deleobuvir [periplasm]

416. Deleobuvir diffusion extracellular to periplasm
   Deleobuvir [extracellular space] <-> Deleobuvir [periplasm]

417. Dimethylamine diffusion extracellular to periplasm
   Dimethylamine [extracellular space] <-> Dimethylamine [periplasm]

418. Dimethylamine transport via proton symport, reversible, periplasmatic
   Dimethylamine [periplasm] + H+ [periplasm] <-> Dimethylamine [cytosol] + H+ [cytosol]

419. Dimethyl sulfoxide diffusion extracellular to periplasm
   Dimethyl sulfoxide [extracellular space] <-> Dimethyl sulfoxide [periplasm]

420. Dimethyl sulfide diffusion extracellular to periplasm
   Dimethyl sulfide [extracellular space] <-> Dimethyl sulfide [periplasm]

421. beta-glucuronidase reaction product export 5-O-Desmethyl Donepezil, periplasmatic
   5-O-Desmethyl Donepezil [cytosol] -> 5-O-Desmethyl Donepezil [periplasm]

422. 5-O-Desmethyl Donepezil diffusion extracellular to periplasm
   5-O-Desmethyl Donepezil [extracellular space] <-> 5-O-Desmethyl Donepezil [periplasm]

423. beta-glucuronidase reaction product export 6-O-Desmethyldonepezil, periplasmatic
   6-O-Desmethyldonepezil [cytosol] -> 6-O-Desmethyldonepezil [periplasm]

424. 6-O-Desmethyldonepezil diffusion extracellular to periplasm
   6-O-Desmethyldonepezil [extracellular space] <-> 6-O-Desmethyldonepezil [periplasm]

425. Donepezil Metabolite M11 diffusion extracellular to periplasm
   Donepezil Metabolite M11 [extracellular space] <-> Donepezil Metabolite M11 [periplasm]

426. Glucuronate transport in via proton symport Donepezil Metabolite M11, periplasmatic
   Donepezil Metabolite M11 [periplasm] + H+ [periplasm] -> Donepezil Metabolite M11 [cytosol] + H+ [cytosol]

427. Donepezil Metabolite M12 diffusion extracellular to periplasm
   Donepezil Metabolite M12 [extracellular space] <-> Donepezil Metabolite M12 [periplasm]

428. Glucuronate transport in via proton symport Donepezil Metabolite M12, periplasmatic
   Donepezil Metabolite M12 [periplasm] + H+ [periplasm] -> Donepezil Metabolite M12 [cytosol] + H+ [cytosol]

429. Donepezil Metabolite M13 diffusion extracellular to periplasm
   Donepezil Metabolite M13 [extracellular space] <-> Donepezil Metabolite M13 [periplasm]

430. Glucuronate transport in via proton symport Donepezil Metabolite M13, periplasmatic
   Donepezil Metabolite M13 [periplasm] + H+ [periplasm] -> Donepezil Metabolite M13 [cytosol] + H+ [cytosol]

431. Donepezil Metabolite M14 diffusion extracellular to periplasm
   Donepezil Metabolite M14 [extracellular space] <-> Donepezil Metabolite M14 [periplasm]

432. Glucuronate transport in via proton symport Donepezil Metabolite M14, periplasmatic
   Donepezil Metabolite M14 [periplasm] + H+ [periplasm] -> Donepezil Metabolite M14 [cytosol] + H+ [cytosol]

433. beta-glucuronidase reaction product export Donepezil Metabolite M9, periplasmatic
   Donepezil Metabolite M9 [cytosol] -> Donepezil Metabolite M9 [periplasm]

434. Donepezil Metabolite M9 diffusion extracellular to periplasm
   Donepezil Metabolite M9 [extracellular space] <-> Donepezil Metabolite M9 [periplasm]

435. Etravarine Dihydroxylated Glucuronide diffusion extracellular to periplasm
   Etravarine Dihydroxylated Glucuronide [extracellular space] <-> Etravarine Dihydroxylated Glucuronide [periplasm]

436. Glucuronate transport in via proton symport Etravarine Dihydroxylated Glucuronide, periplasmatic
   Etravarine Dihydroxylated Glucuronide [periplasm] + H+ [periplasm] -> Etravarine Dihydroxylated Glucuronide [cytosol] + H+ [cytosol]

437. beta-glucuronidase reaction product export Etravarine Dihydroxylated (M4  M5  M6), periplasmatic
   Etravarine Dihydroxylated (M4, M5, M6) [cytosol] -> Etravarine Dihydroxylated (M4, M5, M6) [periplasm]

438. Etravarine Dihydroxylated (M4, M5, M6) diffusion extracellular to periplasm
   Etravarine Dihydroxylated (M4, M5, M6) [extracellular space] <-> Etravarine Dihydroxylated (M4, M5, M6) [periplasm]

439. Dihydroxyvoriconazole Glucuronide diffusion extracellular to periplasm
   Dihydroxyvoriconazole Glucuronide [extracellular space] <-> Dihydroxyvoriconazole Glucuronide [periplasm]

440. Glucuronate transport in via proton symport Dihydroxyvoriconazole Glucuronide, periplasmatic
   Dihydroxyvoriconazole Glucuronide [periplasm] + H+ [periplasm] -> Dihydroxyvoriconazole Glucuronide [cytosol] + H+ [cytosol]

441. beta-glucuronidase reaction product export Dihydroxyvoriconazole, periplasmatic
   Dihydroxyvoriconazole [cytosol] -> Dihydroxyvoriconazole [periplasm]

442. Dihydroxyvoriconazole diffusion extracellular to periplasm
   Dihydroxyvoriconazole [extracellular space] <-> Dihydroxyvoriconazole [periplasm]

443. 2-deoxy-D-ribose diffusion extracellular to periplasm
   2-deoxy-D-ribose [extracellular space] <-> 2-deoxy-D-ribose [periplasm]

444. Deoxyribose transport via ABC system, periplasmatic
   ATP [cytosol] + 2-deoxy-D-ribose [periplasm] + H2O [cytosol] -> ADP [cytosol] + 2-deoxy-D-ribose [cytosol] + H+ [cytosol] + phosphate [cytosol]

445. Deoxyuridine diffusion extracellular to periplasm
   Deoxyuridine [extracellular space] <-> Deoxyuridine [periplasm]

Subsystem: Transport, periplasmatic